Triacylglycerol metabolism TG(10:0/10:0/22:1(13Z)) (PW007616)

Organism: Saccharomyces cerevisiae S288C
Source: YMDB

Proteins
Diacylglycerol O-acyltransferase 1 (DGA1, YOR245C, Q08650); Probable 1-acyl-sn-glycerol-3-phosphate acyltransferase (SLC1, YDL052C, P33333); Glycerol-3-phosphate O-acyltransferase 1 (GPT1, YBL011W, P32784); Glycerol-3-phosphate O-acyltransferase 2 (GPT2, YKR067W, P36148); Lysophospholipid acyltransferase (ALE1, YOR175C, Q08548); CTP-dependent diacylglycerol kinase 1 (DGK1, YOR311C, Q12382); Sterol esterase TGL1 (TGL1, YKL140W, P34163); Lipase 2 (TGL2, YDR058C, P54857); Lipase 3 (TGL3, YMR313C, P40308); Lipase 5 (TGL5, YOR081C, Q12043); Lipase 4 (TGL4, YKR089C, P36165); Monoglyceride lipase (YJU3, YKL094W, P28321); Phosphatidic acid phosphohydrolase 1 (PAH1, YMR165C, P32567); Lysophosphatidic acid:oleoyl-CoA acyltransferase 1 (LOA1, YPR139C, Q06508)

Metabolites
Coenzyme A; CDP; Palmitic acid; Glycerol 3-phosphate; Cytidine triphosphate; Glycerol; cerotic acid; hydron; water; phosphate; PA(16:0/16:1(9Z)); DG(10:0/10:0/0:0); LPA(10:0/0:0); PA(10:0/10:0); TG(10:0/10:0/22:1(13Z)); MG(22:1(13Z)/0:0/0:0)

Reactions of these enzymes among the pathway's metabolites
1. DG(10:0/10:0/0:0) + Cytidine triphosphate => PA(10:0/10:0) + hydron + CDP; enzyme: CTP-dependent diacylglycerol kinase 1 (DGK1)
2. PA(10:0/10:0) + water => DG(10:0/10:0/0:0) + phosphate; enzyme: Phosphatidic acid phosphohydrolase 1 (PAH1)
3. DG(10:0/10:0/0:0) + water => hydron + Palmitic acid + MG(22:1(13Z)/0:0/0:0); enzyme: Lipase 3 (TGL3)
4. MG(22:1(13Z)/0:0/0:0) + water => Palmitic acid + hydron + Glycerol; enzyme: Monoglyceride lipase (YJU3)